One subsystem of AGORA 1.03 Eikenella corrodens ATCC 23834, a genome-scale metabolic model of Eikenella corrodens ATCC 23834: 4 reactions and 3 genes.

reaction | equation | compartment | EC | gene rule | PMID
R R butanediol dehydrogenase | R R 2 3 Butanediol + NAD+ <=> (R)-Acetoin + H+ + NADH | cytosol | 1.1.1.4 | g.2194.peg.161 | -
(S,S)-Butane-2,3-diol:NAD+ oxidoreductase | (S,S)-2,3-Butanediol + NAD+ <=> (S)-Acetoin + H+ + NADH | cytosol | - | g.2194.peg.161 or g.2194.peg.341 | -
succinate-semialdehyde dehydrogenase (NAD), reversible | H2O + NAD+ + Succinic semialdehyde <=> 2 H+ + NADH + Succinate | cytosol | - | g.2194.peg.1950 | -
succinate-semialdehyde dehydrogenase (NADP), reversible | H2O + NADP+ + Succinic semialdehyde <=> 2 H+ + NADPH + Succinate | cytosol | - | g.2194.peg.1950 | -

Genes: g.2194.peg.161, g.2194.peg.341, g.2194.peg.1950

Subsystem: Butanoate metabolism